One subsystem of Streptococcus pyogenes M1 GAS SEED model (ModelSEED/ProjectNotebooks), a genome-scale metabolic model of Streptococcus pyogenes M1 GAS: 6 reactions and 5 genes.

1. beta-D-Glucose 6-phosphate ketol-isomerase, EC 5.3.1.9
   beta-D-Glucose 6-phosphate <-> D-fructose-6-phosphate  (cytosol)
   Genes: peg.160

2. D-Glucose-6-phosphate ketol-isomerase, EC 5.3.1.9
   D-glucose-6-phosphate <-> D-fructose-6-phosphate  (cytosol)
   Genes: peg.160

3. L-Glutamine:D-fructose-6-phosphate aminotransferase (hexose, EC 2.6.1.16
   L-Glutamine + D-fructose-6-phosphate <-> L-Glutamate + D-Glucosamine phosphate  (cytosol)
   Genes: peg.984

4. D-Glucosamine-6-phosphate ketol-isomerase(deaminating), EC 3.5.99.6
   H2O + D-Glucosamine phosphate -> NH3 + D-fructose-6-phosphate  (cytosol)
   Genes: peg.1071

5. D-Fructose-1,6-bisphosphate D-glyceraldehyde-3-phosphate-lyase, EC 4.1.2.13
   D-fructose-1,6-bisphosphate <-> Glycerone-phosphate + Glyceraldehyde3-phosphate  (cytosol)
   Genes: peg.1456

6. 2-dehydro-3-deoxy-D-gluconate-6-phosphate, EC 4.1.2.14
   2-Keto-3-deoxy-6-phosphogluconate <-> Pyruvate + Glyceraldehyde3-phosphate  (cytosol)
   Genes: peg.461

Subsystem: Formaldehyde assimilation: Ribulose monophosphate pathway